Folate Metabolism in an organism or community that the file does not name
Subsystem of iSSON_1240 (pascalaldo/bigg_models_data), a genome-scale metabolic model of an organism or community that the file does not name. It holds 8 reactions and 9 genes.
The model file names no subsystems; reactions are grouped by the subsystem or pathway that their identifiers have in BiGG, VMH, KEGG or MetaCyc, so a group may be only a fragment of its pathway.

1. Aminomethyltransferase (FOMETRi), EC 2.1.2.10
   5-Formyltetrahydrofolate + H+ -> H2O + 5,10-Methenyltetrahydrofolate  (cytosol)
   Genes: SSON_3064

2. methenyltetrahydrofolate cyclohydrolase (MTHFC), EC 1.5.1.15, 3.5.4.9
   H2O + 5,10-Methenyltetrahydrofolate <-> 10-Formyltetrahydrofolate + H+  (cytosol)
   Genes: SSON_0489

3. formyltetrahydrofolate deformylase (FTHFD), EC 3.5.1.10
   10-Formyltetrahydrofolate + H2O -> Formate + H+ + 5,6,7,8-Tetrahydrofolate  (cytosol)
   Genes: SSON_1947

4. formate-tetrahydrofolate ligase (FTHFLi), EC 6.3.4.3
   ATP + Formate + 5,6,7,8-Tetrahydrofolate -> 10-Formyltetrahydrofolate + ADP + Phosphate  (cytosol)

5. Glycine Cleavage System (GLYCL), EC 1.4.4.2, 1.8.1.4, 2.1.2.10
   Glycine + NAD+ + 5,6,7,8-Tetrahydrofolate -> CO2 + 5,10-Methylenetetrahydrofolate + NADH + Ammonium  (cytosol)
   Genes: SSON_3057 and SSON_3056 and SSON_3058 and SSON_0124

6. methylenetetrahydrofolate dehydrogenase (NADP) (MTHFD), EC 1.5.1.5
   5,10-Methylenetetrahydrofolate + NADP+ <-> 5,10-Methenyltetrahydrofolate + NADPH  (cytosol)
   Genes: SSON_0489

7. Tetrahydrofolate aminomethyltransferase (THFAT), EC 2.1.2.10
   H2O + 5,10-Methenyltetrahydrofolate -> 5-Formyltetrahydrofolate + H+  (cytosol)
   Genes: SSON_2634

8. 5,10-methylenetetrahydrofolate reductase (NADH) (MTHFR2), EC 1.5.1.20
   2 H+ + 5,10-Methylenetetrahydrofolate + NADH -> 5-Methyltetrahydrofolate + NAD+  (cytosol)
   Genes: SSON_4115

Genes: SSON_3064, SSON_1947, SSON_3057, SSON_3056, SSON_3058, SSON_0124, SSON_0489, SSON_4115, SSON_2634